Purine catabolism in Enterococcus faecium E1133
Subsystem of AGORA2 Enterococcus faecium E1133, a genome-scale metabolic model of Enterococcus faecium E1133, version 2.01. It holds 7 reactions and 6 genes.

1. 5aizc decarboxylase, EC 4.1.1.21
   5-amino-1-(5-phospho-D-ribosyl)imidazole-4-carboxylate + H+ => 5-amino-1-(5-phospho-D-ribosyl)imidazole + CO2  (cytosol)
   Genes: (OGS_RS07505 and OGS_RS07510) or OGS_RS07505 or OGS_RS07510

2. Purine-Nucleoside Phosphorylase (Deoxyadenosine), EC 2.4.2.1
   2-deoxyadenosine + phosphate <=> 2-Deoxy-D-ribose 1-phosphate + Adenine  (cytosol)
   Genes: OGS_RS18180 or OGS_RS18175

3. Purine-Nucleoside Phosphorylase (Deoxyguanosine), EC 2.4.2.1, 2.4.2.4
   Deoxyguanosine + phosphate <=> 2-Deoxy-D-ribose 1-phosphate + Guanine  (cytosol)
   Genes: OGS_RS18175 or OGS_RS18180

4. Purine-Nucleoside Phosphorylase (Deoxyinosine), EC 2.4.2.1, 2.4.2.4
   Deoxyinosine + phosphate <=> 2-Deoxy-D-ribose 1-phosphate + Hypoxanthine  (cytosol)
   Genes: OGS_RS18175 or OGS_RS18180

5. Purine-Nucleoside Phosphorylase (Inosine), EC 2.4.2.1, 2.4.2.15
   Inosine + phosphate <=> Hypoxanthine + alpha-D-Ribose 1-phosphate  (cytosol)
   Genes: OGS_RS18175 or OGS_RS18180

6. Purine-Nucleoside Phosphorylase (Guanosine), EC 2.4.2.1, 2.4.2.15
   Guanosine + phosphate <=> Guanine + alpha-D-Ribose 1-phosphate  (cytosol)
   Genes: OGS_RS18180 or OGS_RS18175

7. xanthine phosphoribosyltransferase, EC 2.4.2.22, 2.4.2.8
   5-Phospho-alpha-D-ribose 1-diphosphate + Xanthine => Diphosphate + Xanthosine 5-phosphate  (cytosol)
   Genes: OGS_RS13100 or OGS_RS07520

Genes: OGS_RS07505, OGS_RS07510, OGS_RS18180, OGS_RS18175, OGS_RS13100, OGS_RS07520